A KEGG organism pathway
Organism: Photobacterium piscicola (Prokaryotes > Bacteria > other Gammaproteobacteria > Photobacterium)
The steps and any description are KEGG's general ones. This genome's genes are matched to them by orthology.
Only part of this genome's gene assignments is listed here.

Reaction sequence 1:
(1) beta-D-Glucose 6-phosphate => D-Glucono-1,5-lactone 6-phosphate. beta-D-Glucose 6-phosphate + NADP+ <=> D-Glucono-1,5-lactone 6-phosphate + NADPH + H+ (R02736, EC 1.1.1.363, 1.1.1.49). Catalysed by glucose-6-phosphate 1-dehydrogenase: zwf (ACJZU6_07470). Alternatively: beta-D-Glucose 6-phosphate + NAD+ <=> D-Glucono-1,5-lactone 6-phosphate + NADH + H+ (R10907, EC 1.1.1.363). Catalysed by glucose-6-phosphate 1-dehydrogenase: zwf.
(2) D-Glucono-1,5-lactone 6-phosphate => 6-Phospho-D-gluconate. D-Glucono-1,5-lactone 6-phosphate + H2O <=> 6-Phospho-D-gluconate (R02035, EC 3.1.1.31). Catalysed by 6-phosphogluconolactonase: pgl (ACJZU6_07475).
(3) 6-Phospho-D-gluconate => D-Ribulose 5-phosphate. 6-Phospho-D-gluconate + NADP+ <=> D-Ribulose 5-phosphate + CO2 + NADPH + H+ (R01528, EC 1.1.1.44). Catalysed by 6-phosphogluconate dehydrogenase: gnd (ACJZU6_07480). Alternatively: 6-Phospho-D-gluconate + NAD+ <=> D-Ribulose 5-phosphate + CO2 + NADH + H+ (R10221, EC 1.1.1.343). Catalysed by 6-phosphogluconate dehydrogenase: gnd.
(4) D-Ribulose 5-phosphate <=> D-Xylulose 5-phosphate (R01529, EC 5.1.3.1). Catalysed by ribulose-phosphate 3-epimerase: rpe (ACJZU6_02805).
(5) From the product of step 3: D-Ribulose 5-phosphate <=> D-Ribose 5-phosphate. D-Ribose 5-phosphate <=> D-Ribulose 5-phosphate (R01056, EC 5.3.1.6). Catalysed by ribose 5-phosphate isomerase A: rpiA (ACJZU6_04065).
(6) D-Ribose 5-phosphate + D-Xylulose 5-phosphate <=> Sedoheptulose 7-phosphate + D-Glyceraldehyde 3-phosphate. Sedoheptulose 7-phosphate + D-Glyceraldehyde 3-phosphate <=> D-Ribose 5-phosphate + D-Xylulose 5-phosphate (R01641, EC 2.2.1.1). Catalysed by transketolase: tkt (ACJZU6_03985), tkt (ACJZU6_17015).
(7) Sedoheptulose 7-phosphate + D-Glyceraldehyde 3-phosphate <=> D-Erythrose 4-phosphate + D-Fructose 6-phosphate (R08575, EC 2.2.1.2). Catalysed by transaldolase: tal (ACJZU6_17020).
(8) D-Erythrose 4-phosphate + D-Xylulose 5-phosphate <=> D-Fructose 6-phosphate + D-Glyceraldehyde 3-phosphate. D-Fructose 6-phosphate + D-Glyceraldehyde 3-phosphate <=> D-Erythrose 4-phosphate + D-Xylulose 5-phosphate (R01067, EC 2.2.1.1). Catalysed by transketolase: tkt.
(9) D-Fructose 6-phosphate <=> alpha-D-Glucose 6-phosphate. alpha-D-Glucose 6-phosphate <=> D-Fructose 6-phosphate (R13199, EC 5.3.1.9). Catalysed by glucose-6-phosphate isomerase: pgi (ACJZU6_00175).
(10) alpha-D-Glucose 6-phosphate <=> beta-D-Glucose 6-phosphate (R02739, EC 5.3.1.9). Catalysed by glucose-6-phosphate isomerase: pgi.

Reaction sequence 2 (genes listed for only part of it):
(1) Glycerone phosphate <=> D-Glyceraldehyde 3-phosphate. D-Glyceraldehyde 3-phosphate <=> Glycerone phosphate (R01015, EC 5.3.1.1). Catalysed by triosephosphate isomerase (TIM): tpiA (ACJZU6_02605).
(2) D-Glyceraldehyde 3-phosphate <=> 3-Phospho-D-glyceroyl phosphate. D-Glyceraldehyde 3-phosphate + Orthophosphate + NAD+ <=> 3-Phospho-D-glyceroyl phosphate + NADH + H+ (R01061, EC 1.2.1.12). Catalysed by glyceraldehyde 3-phosphate dehydrogenase (phosphorylating): gap (ACJZU6_06270).
(3) 3-Phospho-D-glyceroyl phosphate <=> 3-Phospho-D-glycerate. Reaction R01512.
(4) 3-Phospho-D-glycerate <=> 2-Phospho-D-glycerate. 2-Phospho-D-glycerate <=> 3-Phospho-D-glycerate (R01518, EC 5.4.2.11, 5.4.2.12). Catalysed by 2,3-bisphosphoglycerate-dependent phosphoglycerate mutase: gpmA (ACJZU6_09660); 2,3-bisphosphoglycerate-independent phosphoglycerate mutase: gpmM (ACJZU6_02550).
(5) 2-Phospho-D-glycerate <=> Phosphoenolpyruvate. 2-Phospho-D-glycerate <=> Phosphoenolpyruvate + H2O (R00658, EC 4.2.1.11). Catalysed by enolase 1/2/3: eno (ACJZU6_04240).
(6) Phosphoenolpyruvate => Pyruvate. ATP + Pyruvate <=> ADP + Phosphoenolpyruvate (R00200, EC 2.7.1.40). Catalysed by pyruvate kinase: pyk (ACJZU6_10835), pykF (ACJZU6_14340).

Reaction sequence 3:
(1) Glycine + Lipoylprotein <=> [Protein]-S8-aminomethyldihydrolipoyllysine + CO2 (R03425, EC 1.4.4.2). Catalysed by glycine cleavage system P protein (glycine dehydrogenase): gcvP (ACJZU6_20360).
(2) [Protein]-S8-aminomethyldihydrolipoyllysine + Tetrahydrofolate <=> Dihydrolipoylprotein + 5,10-Methylenetetrahydrofolate + Ammonia (R04125, EC 2.1.2.10). Catalysed by glycine cleavage system T protein (aminomethyltransferase): gcvT (ACJZU6_20350).
(3) Dihydrolipoylprotein => Lipoylprotein. Dihydrolipoylprotein + NAD+ <=> Lipoylprotein + NADH + H+ (R03815, EC 1.8.1.4). Catalysed by dihydrolipoyl dehydrogenase: lpdA (ACJZU6_03665).
(4) From the substrate of step 2: Glycine + Tetrahydrofolate => Ammonia + 5,10-Methylenetetrahydrofolate. Glycine + Tetrahydrofolate + NAD+ <=> 5,10-Methylenetetrahydrofolate + Ammonia + CO2 + NADH + H+ (R01221, EC 1.4.1.27). Catalysed by glycine cleavage system P protein (glycine dehydrogenase): gcvP; dihydrolipoyl dehydrogenase: lpdA; glycine cleavage system T protein (aminomethyltransferase): gcvT; glycine cleavage system H protein: gcvH (ACJZU6_04100), gcvH (ACJZU6_20355).

Reaction sequence 4:
(1) 3-Phospho-D-glycerate => 3-Phosphonooxypyruvate. 3-Phospho-D-glycerate + NAD+ <=> 3-Phosphonooxypyruvate + NADH + H+ (R01513, EC 1.1.1.95). Catalysed by D-3-phosphoglycerate dehydrogenase / 2-oxoglutarate reductase: serA (ACJZU6_04060).
(2) 3-Phosphonooxypyruvate => O-Phospho-L-serine. O-Phospho-L-serine + 2-Oxoglutarate <=> 3-Phosphonooxypyruvate + L-Glutamate (R04173, EC 2.6.1.52). Catalysed by phosphoserine aminotransferase: serC (ACJZU6_10980).
(3) O-Phospho-L-serine => L-Serine. O-Phospho-L-serine + H2O <=> L-Serine + Orthophosphate (R00582, EC 3.1.3.3). Catalysed by phosphoserine phosphatase: serB (ACJZU6_13460).

Reaction sequence 5 (genes listed for only part of it):
(1) Acetyl-CoA + Oxaloacetate <=> Citrate. Reaction R00351.
(2) Citrate => cis-Aconitate. Citrate <=> cis-Aconitate + H2O (R01325, EC 4.2.1.3). Catalysed by aconitate hydratase 2 / 2-methylisocitrate dehydratase: acnB (ACJZU6_03675).
(3) cis-Aconitate => Isocitrate. Isocitrate <=> cis-Aconitate + H2O (R01900, EC 4.2.1.3). Catalysed by aconitate hydratase 2 / 2-methylisocitrate dehydratase: acnB.
(4) Isocitrate => Glyoxylate. Isocitrate <=> Succinate + Glyoxylate (R00479, EC 4.1.3.1). Catalysed by isocitrate/methylisocitrate lyase: aceA (ACJZU6_13005).
(5) Acetyl-CoA + Glyoxylate <=> (S)-Malate. (S)-Malate + CoA <=> Acetyl-CoA + H2O + Glyoxylate (R00472, EC 2.3.3.9). Catalysed by malate synthase: aceB (ACJZU6_13010).
(6) (S)-Malate <=> Oxaloacetate. (S)-Malate + NAD+ <=> Oxaloacetate + NADH + H+ (R00342, EC 1.1.1.37). Catalysed by malate dehydrogenase: mdh (ACJZU6_14510).

Reaction sequence 6:
(1) L-Serine => O-Acetyl-L-serine. L-Serine + Acetyl-CoA <=> O-Acetyl-L-serine + CoA (R00586, EC 2.3.1.30). Catalysed by serine O-acetyltransferase: cysE (ACJZU6_02570).
(2) O-Acetyl-L-serine + Hydrogen sulfide => L-Cysteine. O-Acetyl-L-serine + Hydrogen sulfide <=> L-Cysteine + Acetate (R00897, EC 2.5.1.47). Catalysed by cysteine synthase: cysK (ACJZU6_12480).

Reaction sequence 7 (genes listed for only part of it):
(1) Oxaloacetate + Acetyl-CoA <=> Citrate. Reaction R00351.
(2) Citrate => Isocitrate. Reaction R01325 (acnB), as in step 2 of reaction sequence 5. Then: Reaction R01900 (acnB), as in step 3 of reaction sequence 5. Alternatively: Citrate <=> Isocitrate (R01324, EC 4.2.1.3). Catalysed by aconitate hydratase 2 / 2-methylisocitrate dehydratase: acnB.
(3) Isocitrate => 2-Oxoglutarate. Isocitrate + NADP+ <=> Oxalosuccinate + NADPH + H+ (R01899, EC 1.1.1.42). Catalysed by isocitrate dehydrogenase: icd (ACJZU6_06590). Then: Oxalosuccinate <=> 2-Oxoglutarate + CO2 (R00268, EC 1.1.1.42). Catalysed by isocitrate dehydrogenase: icd. Alternatively: Isocitrate + NADP+ <=> 2-Oxoglutarate + CO2 + NADPH + H+ (R00267, EC 1.1.1.42). Catalysed by isocitrate dehydrogenase: icd.

Reaction sequence 8 (genes listed for only part of it):
(1) CO2 + D-Ribulose 1,5-bisphosphate => 3-Phospho-D-glycerate. Reaction R00024.
(2) 3-Phospho-D-glycerate <=> 3-Phospho-D-glyceroyl phosphate. Reaction R01512.
(3) 3-Phospho-D-glyceroyl phosphate <=> D-Glyceraldehyde 3-phosphate. Reaction R01061 (gap), as in step 2 of reaction sequence 2.
(4) D-Glyceraldehyde 3-phosphate <=> Glycerone phosphate. Reaction R01015 (tpiA), as in step 1 of reaction sequence 2.
(5) D-Glyceraldehyde 3-phosphate + Glycerone phosphate <=> D-Fructose 1,6-bisphosphate. D-Fructose 1,6-bisphosphate <=> Glycerone phosphate + D-Glyceraldehyde 3-phosphate (R01068, EC 4.1.2.13). Catalysed by fructose-bisphosphate aldolase, class II: fbaA (ACJZU6_04045).
(6) D-Fructose 1,6-bisphosphate => D-Fructose 6-phosphate. D-Fructose 1,6-bisphosphate + H2O <=> D-Fructose 6-phosphate + Orthophosphate (R00762, EC 3.1.3.11). Catalysed by fructose-1,6-bisphosphatase II: glpX (ACJZU6_02625); fructose-1,6-bisphosphatase I: fbp (ACJZU6_14530).
(7) D-Fructose 6-phosphate + D-Glyceraldehyde 3-phosphate <=> D-Erythrose 4-phosphate + D-Xylulose 5-phosphate. Reaction R01067 (tkt), as in step 8 of reaction sequence 1.
(8) D-Erythrose 4-phosphate + Glycerone phosphate => Sedoheptulose 1,7-bisphosphate. Sedoheptulose 1,7-bisphosphate <=> Glycerone phosphate + D-Erythrose 4-phosphate (R01829, EC 4.1.2.13). Catalysed by fructose-bisphosphate aldolase, class II: fbaA.
(9) From the product of step 7: D-Erythrose 4-phosphate + D-Fructose 6-phosphate <=> Sedoheptulose 7-phosphate + D-Glyceraldehyde 3-phosphate. Reaction R08575 (tal), as in step 7 of reaction sequence 1.
(10) From the product of step 8: Sedoheptulose 1,7-bisphosphate => Sedoheptulose 7-phosphate. Reaction R01845.
(11) Sedoheptulose 7-phosphate + D-Glyceraldehyde 3-phosphate <=> D-Ribose 5-phosphate + D-Xylulose 5-phosphate. Reaction R01641 (tkt), as in step 6 of reaction sequence 1.
(12) D-Ribose 5-phosphate <=> D-Ribulose 5-phosphate. Reaction R01056 (rpiA), as in step 5 of reaction sequence 1.
(13) From the product of step 11: D-Xylulose 5-phosphate <=> D-Ribulose 5-phosphate. Reaction R01529 (rpe), as in step 4 of reaction sequence 1.
(14) D-Ribulose 5-phosphate => D-Ribulose 1,5-bisphosphate. Reaction R01523.

Reaction sequence 9 (genes listed for only part of it):
(1) Phosphoenolpyruvate => Oxaloacetate. Orthophosphate + Oxaloacetate <=> H2O + Phosphoenolpyruvate + CO2 (R00345, EC 4.1.1.31). Catalysed by phosphoenolpyruvate carboxylase: ppc (ACJZU6_02705).
(2) Oxaloacetate <=> L-Aspartate. Reaction R00355.
(3) L-Aspartate <=> Oxaloacetate. Reaction R00355.
(4) Oxaloacetate => Phosphoenolpyruvate. ATP + Oxaloacetate <=> ADP + Phosphoenolpyruvate + CO2 (R00341, EC 4.1.1.49). Catalysed by phosphoenolpyruvate carboxykinase (ATP): pckA (ACJZU6_01020).

Further reactions:
Acetyl-CoA => Malonyl-CoA. ATP + Acetyl-CoA + HCO3- <=> ADP + Orthophosphate + Malonyl-CoA (R00742, EC 6.4.1.2). Catalysed by acetyl-CoA carboxylase, biotin carboxylase subunit: accC (ACJZU6_00530); acetyl-CoA carboxylase carboxyl transferase subunit beta: accD (ACJZU6_06030); acetyl-CoA carboxylase biotin carboxyl carrier protein: accB (ACJZU6_00525).
3-Hydroxypropionyl-CoA => Propenoyl-CoA. 3-Hydroxypropionyl-CoA <=> Propenoyl-CoA + H2O (R03045, EC 4.2.1.17). Catalysed by 3-hydroxyacyl-CoA dehydrogenase / enoyl-CoA hydratase / 3-hydroxybutyryl-CoA epimerase: fadJ (ACJZU6_12000); 3-hydroxyacyl-CoA dehydrogenase / enoyl-CoA hydratase / 3-hydroxybutyryl-CoA epimerase / enoyl-CoA isomerase: fadB (ACJZU6_01795).
Succinate <=> Fumarate. Quinone + Succinate <=> Hydroquinone + Fumarate (R02164, EC 1.3.5.1). Catalysed by succinate dehydrogenase flavoprotein subunit: sdhA (ACJZU6_11625); succinate dehydrogenase cytochrome b subunit: sdhC (ACJZU6_11635); succinate dehydrogenase membrane anchor subunit: sdhD (ACJZU6_11630); succinate dehydrogenase flavoprotein subunit: frdA (ACJZU6_00425); succinate dehydrogenase iron-sulfur subunit: ACJZU6_00430; succinate dehydrogenase subunit C: frdC (ACJZU6_00435); succinate dehydrogenase subunit D: frdD (ACJZU6_00440).
Crotonoyl-CoA <=> (S)-3-Hydroxybutanoyl-CoA. (S)-3-Hydroxybutanoyl-CoA <=> Crotonoyl-CoA + H2O (R03026, EC 4.2.1.17). Catalysed by 3-hydroxyacyl-CoA dehydrogenase / enoyl-CoA hydratase / 3-hydroxybutyryl-CoA epimerase: fadJ; 3-hydroxyacyl-CoA dehydrogenase / enoyl-CoA hydratase / 3-hydroxybutyryl-CoA epimerase / enoyl-CoA isomerase: fadB.
(S)-3-Hydroxybutanoyl-CoA <=> Acetoacetyl-CoA. (S)-3-Hydroxybutanoyl-CoA + NAD+ <=> Acetoacetyl-CoA + NADH + H+ (R01975, EC 1.1.1.35). Catalysed by 3-hydroxyacyl-CoA dehydrogenase / enoyl-CoA hydratase / 3-hydroxybutyryl-CoA epimerase: fadJ; 3-hydroxyacyl-CoA dehydrogenase / enoyl-CoA hydratase / 3-hydroxybutyryl-CoA epimerase / enoyl-CoA isomerase: fadB.
Succinate <=> Succinyl-CoA. ATP + Succinate + CoA <=> ADP + Orthophosphate + Succinyl-CoA (R00405, EC 6.2.1.5). Catalysed by succinyl-CoA synthetase alpha subunit: sucD (ACJZU6_11600); succinyl-CoA synthetase beta subunit: sucC (ACJZU6_11605).
D-Fructose 6-phosphate => D-Fructose 1,6-bisphosphate. ATP + D-Fructose 6-phosphate <=> ADP + D-Fructose 1,6-bisphosphate (R00756, EC 2.7.1.11). Catalysed by 6-phosphofructokinase 1: pfkA (ACJZU6_02595).
Glycine => L-Serine. 5,10-Methylenetetrahydrofolate + Glycine + H2O <=> Tetrahydrofolate + L-Serine (R00945, EC 2.1.2.1). Catalysed by glycine hydroxymethyltransferase: glyA (ACJZU6_12790).
Acetyl phosphate <=> Acetyl-CoA. Acetyl-CoA + Orthophosphate <=> CoA + Acetyl phosphate (R00230, EC 2.3.1.8). Catalysed by phosphate acetyltransferase: pta (ACJZU6_05555).
Acetate => Acetyl-CoA. ATP + Acetate + CoA <=> AMP + Diphosphate + Acetyl-CoA (R00235, EC 6.2.1.1). Catalysed by acetyl-CoA synthetase: acs (ACJZU6_00515).
CO2 => Formate. CO2 + Hydrogen <=> Formate (R12754, EC 1.17.98.5). Catalysed by formate dehydrogenase (hydrogenase) / hydrogen-dependent carbon dioxide reductase: fdhF (ACJZU6_17345).
10-Formyltetrahydrofolate => 5,10-Methenyltetrahydrofolate. 5,10-Methenyltetrahydrofolate + H2O <=> 10-Formyltetrahydrofolate + H+ (R01655, EC 3.5.4.9). Catalysed by methylenetetrahydrofolate dehydrogenase (NADP+) / methenyltetrahydrofolate cyclohydrolase: folD (ACJZU6_06075).
5,10-Methenyltetrahydrofolate => 5,10-Methylenetetrahydrofolate. 5,10-Methylenetetrahydrofolate + NADP+ <=> 5,10-Methenyltetrahydrofolate + NADPH (R01220, EC 1.5.1.5). Catalysed by methylenetetrahydrofolate dehydrogenase (NADP+) / methenyltetrahydrofolate cyclohydrolase: folD.
6-Phospho-D-gluconate => 2-Dehydro-3-deoxy-6-phospho-D-gluconate. 6-Phospho-D-gluconate <=> 2-Dehydro-3-deoxy-6-phospho-D-gluconate + H2O (R02036, EC 4.2.1.12). Catalysed by phosphogluconate dehydratase: edd (ACJZU6_06835).
(Z)-But-2-ene-1,2,3-tricarboxylate <=> (2S,3R)-3-Hydroxybutane-1,2,3-tricarboxylate. (2S,3R)-3-Hydroxybutane-1,2,3-tricarboxylate <=> (Z)-But-2-ene-1,2,3-tricarboxylate + H2O (R04425, EC 4.2.1.99). Catalysed by aconitate hydratase 2 / 2-methylisocitrate dehydratase: acnB.
Pyruvate => Acetyl-CoA. Pyruvate + CoA + NAD+ <=> Acetyl-CoA + CO2 + NADH + H+ (R00209, EC 1.2.1.104). Catalysed by pyruvate dehydrogenase E1 component: aceE (ACJZU6_03655); dihydrolipoyl dehydrogenase: lpdA; pyruvate dehydrogenase E2 component (dihydrolipoyllysine-residue acetyltransferase): aceF (ACJZU6_03660).
Crotonoyl-CoA => Butanoyl-CoA. Butanoyl-CoA + NAD+ <=> Crotonoyl-CoA + NADH + H+ (R01171, EC 1.3.1.44). Catalysed by enoyl-[acyl-carrier protein] reductase / trans-2-enoyl-CoA reductase (NAD+): fabV (ACJZU6_10810).
2-Oxoglutarate => Succinyl-CoA. 2-Oxoglutarate + CoA + NAD+ <=> Succinyl-CoA + CO2 + NADH + H+ (R08549, EC 1.2.1.105). Catalysed by 2-oxoglutarate dehydrogenase E1 component: sucA (ACJZU6_11615); dihydrolipoyl dehydrogenase: lpdA; 2-oxoglutarate dehydrogenase E2 component (dihydrolipoamide succinyltransferase): odhB (ACJZU6_11610).
alpha-D-Glucose 6-phosphate <=> beta-D-Fructose 6-phosphate (R02740, EC 5.3.1.9). Catalysed by glucose-6-phosphate isomerase: pgi.
L-Serine => Ammonia + Pyruvate. L-Serine <=> Pyruvate + Ammonia (R00220, EC 4.3.1.19). Catalysed by threonine dehydratase: ilvA (ACJZU6_01570).
Formate => CO2. Formate + NAD+ <=> H+ + CO2 + NADH (R00519, EC 1.17.1.9). Catalysed by formate dehydrogenase iron-sulfur subunit: fdh3B (ACJZU6_09345), fdxH (ACJZU6_13175).
Formaldehyde => Formate. S-Formylglutathione + H2O <=> Formate + Glutathione (R00527, EC 3.1.2.12). Catalysed by S-formylglutathione hydrolase: fghA (ACJZU6_12835).
Formaldehyde => Formate. Glutathione + Formaldehyde <=> S-(Hydroxymethyl)glutathione (R06982, EC 4.4.1.22). Catalysed by S-(hydroxymethyl)glutathione synthase: gfa (ACJZU6_07540), gfa (ACJZU6_07545).

Name of this pathway: Carbon metabolism - Photobacterium piscicola
KEGG pathway ppil01200
Class: Pathway map

Modules complete in this genome:
Serine biosynthesis, glycerate-3P => serine (M00020)
Cysteine biosynthesis, serine => cysteine (M00021)
Citrate cycle, first carbon oxidation, oxaloacetate => 2-oxoglutarate (M00010)
Citrate cycle, second carbon oxidation, 2-oxoglutarate => oxaloacetate (M00011)
Glyoxylate cycle (M00012)
Glycolysis, core module involving three-carbon compounds (M00002)
Pentose phosphate pathway (Pentose phosphate cycle) (M00004)
Pentose phosphate pathway, oxidative phase, glucose-6P => ribulose-5P (M00006)
Pentose phosphate pathway, non-oxidative phase, fructose-6P => ribose-5P (M00007)
Entner-Doudoroff pathway, glucose-6P => glyceraldehyde-3P + pyruvate (M00008)
Glycine cleavage system (M00621)
Phosphate acetyltransferase-acetate kinase pathway, acetyl-CoA => acetate (M00579)
CAM (Crassulacean acid metabolism), dark (M00168)
Pyruvate oxidation, pyruvate => acetyl-CoA (M00307)
